pcYeast (hongzhonglu/Unified_Yeast_GEMs_Database): Reactions with no subsystem (part 21 of 154)
Organism: Saccharomyces cerevisiae S288C
16594 reactions and 677 genes.

2108. r_0938_forward
   H+ + prephenate => H2O + CO2 + keto-phenylpyruvate  (cytoplasm)
   Genes: PHA2 [YNL316C]

2109. r_1685_forward
   chorismate => pyruvate + 4-hydroxybenzoate  (cytoplasm)

2110. r_0249_forward
   4-hydroxybenzoate + nonaprenyl diphosphate => 2 H+ + diphosphate + nonaprenyl 4-hydroxybenzoate  (cytoplasm)
   Genes: YDL090C:YKL019W

2111. r_0249_reverse
   2 H+ + diphosphate + nonaprenyl 4-hydroxybenzoate => 4-hydroxybenzoate + nonaprenyl diphosphate  (cytoplasm)
   Genes: YDL090C:YKL019W

2112. r_0564_forward
   D-erythro-1-(imidazol-4-yl)glycerol 3-phosphate => H2O + 3-(imidazol-4-yl)-2-oxopropyl dihydrogen phosphate  (cytoplasm)
   Genes: HIS3 [YOR202W]

2113. r_0763_forward
   H+ + NADPH + 2 N-formyl-L-tyrosine => NADP(+) + N,N'-diformyldityrosine  (cytoplasm)
   Genes: YDR402C:YDR403W

2114. r_0725_reverse
   H+ + 10-formyl-THF => H2O + 5,10-methenyl-THF  (cytoplasm)
   Genes: ADE3 [YGR204W]

2115. r_0732_reverse
   NADPH + 5,10-methenyl-THF => NADP(+) + 5,10-methylenetetrahydrofolate  (cytoplasm)
   Genes: ADE3 [YGR204W]

2116. r_0080_forward
   2 H+ + NADPH + 5,10-methylenetetrahydrofolate => NADP(+) + 5-methyltetrahydrofolate  (cytoplasm)
   Genes: MET12 [YPL023C]

2117. r_0731_forward
   NAD + 5,10-methylenetetrahydrofolate => NADH + 5,10-methenyl-THF  (cytoplasm)
   Genes: MTD1 [YKR080W]

2118. r_1603_forward
   2 H+ + 5'-phosphoribosyl-5-aminoimidazole => phosphate + 4-amino-5-hydroxymethyl-2-methylpyrimidine + glycolaldehyde  (cytoplasm)

2119. r_0676_reverse
   H+ + NADPH + L-2-amino-3-oxobutanoate => NADP(+) + L-allothreonine  (cytoplasm)
   Genes: ORA1 [YMR226C]

2120. r_0675_forward
   L-allothreonine => acetaldehyde + L-glycine  (cytoplasm)
   Genes: GLY1 [YEL046C]

2121. r_1872_forward
   H+ + L-2-amino-3-oxobutanoate => CO2 + aminoacetone  (cytoplasm)

2122. r_0200_forward
   H2O + oxygen + aminoacetone => ammonium + hydrogen peroxide + methylglyoxal  (cytoplasm)

2123. r_0062_forward
   H+ + 3-methyl-2-oxobutanoate => CO2 + isobutyraldehyde  (cytoplasm)
   Genes: PDC6 [YGR087C]

2124. r_0182_forward
   H+ + NADH + isobutyraldehyde => NAD + isobutanol  (cytoplasm)
   Genes: ADH5 [YBR145W]

2125. r_0182_forward
   H+ + NADH + isobutyraldehyde => NAD + isobutanol  (cytoplasm)
   Genes: SFA1 [YDL168W]

2126. r_0182_forward
   H+ + NADH + isobutyraldehyde => NAD + isobutanol  (cytoplasm)
   Genes: ADH1 [YOL086C]

2127. r_0184_forward
   H+ + NADPH + isobutyraldehyde => NADP(+) + isobutanol  (cytoplasm)
   Genes: ADH7 [YCR105W]

2128. r_0184_forward
   H+ + NADPH + isobutyraldehyde => NADP(+) + isobutanol  (cytoplasm)
   Genes: ADH6 [YMR318C]

2129. r_0062_forward
   H+ + 3-methyl-2-oxobutanoate => CO2 + isobutyraldehyde  (cytoplasm)
   Genes: PDC1 [YLR044C]

2130. r_0062_forward
   H+ + 3-methyl-2-oxobutanoate => CO2 + isobutyraldehyde  (cytoplasm)
   Genes: PDC5 [YLR134W]

2131. YAL012W Misfolding degradation (YAL012W_degradation_misfolding_cytoplasm)
   YAL012W_misfolding => YAL012W_subunit  (cytoplasm)

2132. r_0164_forward
   H+ + NADPH + D-glyceraldehyde => NADP(+) + glycerol  (cytoplasm)
   Genes: GRE3 [YHR104W]

2133. r_1797_forward
   ATP + D-fructose 1-phosphate => H+ + ADP + D-fructose 1,6-bisphosphate  (cytoplasm)

2134. r_0354_forward
   ATP + glycerone => H+ + ADP + dihydroxyacetone phosphate  (cytoplasm)
   Genes: DAK1 [YML070W]

2135. r_0967_forward
   2-hydroxy-3-oxobutyl phosphate + 5-amino-6-(D-ribitylamino)uracil => 2 H2O + phosphate + 6,7-dimethyl-8-(1-D-ribityl)lumazine  (cytoplasm)
   Genes: RIB4 [YOL143C]

2136. r_0968_forward
   2 6,7-dimethyl-8-(1-D-ribityl)lumazine => riboflavin + 5-amino-6-(D-ribitylamino)uracil  (cytoplasm)
   Genes: RIB5 [YBR256C]

2137. r_0965_forward
   ATP + riboflavin => H+ + ADP + FMN  (cytoplasm)
   Genes: FMN1 [YDR236C]

2138. r_0091_forward
   H2O + 6-O-phosphono-D-glucono-1,5-lactone => H+ + 6-phospho-D-gluconate  (cytoplasm)
   Genes: SOL3 [YHR163W]

2139. r_0678_forward
   H+ + NADPH + L-2-aminoadipate + ATP => NADP(+) + AMP + diphosphate + L-allysine  (cytoplasm)
   Genes: YBR115C:YGL154C

2140. r_0087_reverse
   S-methyl-5-thio-D-ribulose 1-phosphate => S-methyl-5-thio-alpha-D-ribose 1-phosphate  (cytoplasm)

2141. r_0138_forward
   H+ + H2O + adenine => ammonium + hypoxanthine  (cytoplasm)
   Genes: AAH1 [YNL141W]

2142. r_1002_forward
   S-adenosylmethioninamine + spermidine => H+ + 5'-S-methyl-5'-thioadenosine + spermine  (cytoplasm)
   Genes: SPE4 [YLR146C]

2143. r_0937_forward
   H2O + oxygen + spermine => 3-aminopropanal + hydrogen peroxide + spermidine  (cytoplasm)
   Genes: FMS1 [YMR020W]

2144. r_0140_forward
   H+ + H2O + adenosine => ammonium + inosine  (cytoplasm)
   Genes: AAH1 [YNL141W]

2145. r_0142_forward
   ATP + adenosine => H+ + AMP + ADP  (cytoplasm)
   Genes: ADO1 [YJR105W]

2146. r_0060_forward
   (2R,3S)-3-isopropylmalate => H2O + 2-isopropylmaleic acid  (cytoplasm)
   Genes: LEU1 [YGL009C]

2147. r_0061_forward
   NAD + (2R,3S)-3-isopropylmalate => H+ + NADH + (2S)-2-isopropyl-3-oxosuccinate  (cytoplasm)
   Genes: LEU2 [YCL018W]

2148. r_0029_forward
   H+ + (2S)-2-isopropyl-3-oxosuccinate => 4-methyl-2-oxopentanoate + CO2  (cytoplasm)
   Genes: BAT2 [YJR148W]

2149. r_0020_forward
   H2O + D-erythrose 4-phosphate + phosphoenolpyruvate => 7-phospho-2-dehydro-3-deoxy-D-arabino-heptonic acid + phosphate  (mitochondrion)
   Genes: ARO3 [YDR035W]

2150. r_0030_forward
   H+ + (2S)-2-isopropyl-3-oxosuccinate => CO2 + 4-methyl-2-oxopentanoate  (mitochondrion)
   Genes: BAT1 [YHR208W]

2151. r_0700_reverse
   L-glutamate + 4-methyl-2-oxopentanoate => 2-oxoglutarate + L-leucine  (mitochondrion)
   Genes: BAT1 [YHR208W]

2152. r_0664_forward
   2-oxoglutarate + L-isoleucine => L-glutamate + (S)-3-methyl-2-oxopentanoate  (mitochondrion)
   Genes: BAT1 [YHR208W]

2153. r_0012_reverse
   H+ + L-glutamate + NADH => 1-pyrroline-5-carboxylate + 2 H2O + NAD  (mitochondrion)
   Genes: PUT2 [YHR037W]

2154. r_0012_forward
   1-pyrroline-5-carboxylate + 2 H2O + NAD => H+ + L-glutamate + NADH  (mitochondrion)
   Genes: PUT2 [YHR037W]

2155. r_0118_forward
   L-glutamate + 2-acetamido-5-oxopentanoate => 2-oxoglutarate + N(2)-acetyl-L-ornithine  (mitochondrion)
   Genes: ARG8 [YOL140W]

2156. r_0674_forward
   2-oxoglutarate + L-alanine => pyruvate + L-glutamate  (mitochondrion)
   Genes: ALT1 [YLR089C]

2157. r_0217_forward
   L-glutamate + oxaloacetate => 2-oxoglutarate + L-aspartate  (mitochondrion)
   Genes: AAT1 [YKL106W]

2158. r_0682_forward
   2-oxoglutarate + erythro-4-hydroxy-L-glutamic acid => L-glutamate + 4-hydroxy-2-oxoglutarate  (mitochondrion)
   Genes: AAT1 [YKL106W]

2159. r_0480_forward
   L-glutamate + ATP + tRNA(Glu), mitchondrial => AMP + diphosphate + Glu-tRNA(Glu)  (mitochondrion)
   Genes: MSE1 [YOL033W]

2160. r_0664_reverse
   L-glutamate + (S)-3-methyl-2-oxopentanoate => 2-oxoglutarate + L-isoleucine  (mitochondrion)
   Genes: BAT1 [YHR208W]

2161. r_0700_forward
   2-oxoglutarate + L-leucine => L-glutamate + 4-methyl-2-oxopentanoate  (mitochondrion)
   Genes: BAT1 [YHR208W]

2162. r_0674_reverse
   pyruvate + L-glutamate => 2-oxoglutarate + L-alanine  (mitochondrion)
   Genes: ALT1 [YLR089C]

2163. r_0832_forward
   H+ + 2-oxoglutarate + lipoamide => CO2 + S(8)-succinyldihydrolipoamide  (mitochondrion)
   Genes: YDR148C:YFL018C:YIL125W

2164. r_0831_forward
   CoA + S(8)-succinyldihydrolipoamide => succinyl-CoA + dihydrolipoamide  (mitochondrion)
   Genes: YDR148C:YFL018C:YIL125W

2165. r_0081_forward
   H+ + L-glycine + succinyl-CoA => CO2 + CoA + 5-aminolevulinate  (mitochondrion)
   Genes: HEM1 [YDR232W]

2166. r_1022_forward
   phosphate + succinyl-CoA + ADP => ATP + CoA + succinate  (mitochondrion)
   Genes: YGR244C:YOR142W

2167. r_0454_reverse
   FAD + succinate => fumarate + FADH2  (mitochondrion)
   Genes: FRD1 [YEL047C]

2168. r_0451_forward
   H2O + fumarate => (S)-malate  (mitochondrion)
   Genes: FUM1 [YPL262W]

2169. r_0451_reverse
   (S)-malate => H2O + fumarate  (mitochondrion)
   Genes: FUM1 [YPL262W]

2170. r_0454_forward
   fumarate + FADH2 => FAD + succinate  (mitochondrion)
   Genes: FRD1 [YEL047C]

2171. r_1021_forward
   ubiquinone-6 + succinate => ubiquinol-6 + fumarate  (mitochondrion)
   Genes: YDR178W:YJL045W:YKL141W:YLL041C

2172. r_1021_reverse
   ubiquinol-6 + fumarate => ubiquinone-6 + succinate  (mitochondrion)
   Genes: YDR178W:YJL045W:YKL141W:YLL041C

2173. r_1021_forward
   ubiquinone-6 + succinate => ubiquinol-6 + fumarate  (mitochondrion)
   Genes: YDR178W:YKL141W:YKL148C:YLL041C

2174. r_1021_reverse
   ubiquinol-6 + fumarate => ubiquinone-6 + succinate  (mitochondrion)
   Genes: YDR178W:YKL141W:YKL148C:YLL041C

2175. r_4039_reverse
   acetyl-CoA + succinate => succinyl-CoA + acetate  (mitochondrion)
   Genes: ACH1 [YBL015W]

2176. r_4039_forward
   succinyl-CoA + acetate => acetyl-CoA + succinate  (mitochondrion)
   Genes: ACH1 [YBL015W]

2177. r_0025_forward
   H2O + 3-methyl-2-oxobutanoate + acetyl-CoA => H+ + 2-isopropylmalate + CoA  (mitochondrion)
   Genes: LEU4 [YNL104C]

2178. r_0099_forward
   acetyl-CoA + ACP1 => CoA + acetyl-ACP  (mitochondrion)
   Genes: ACP1 [YKL192C]

2179. r_0099_reverse
   CoA + acetyl-ACP => acetyl-CoA + ACP1  (mitochondrion)
   Genes: ACP1 [YKL192C]

2180. r_0721_forward
   ACP1 + malonyl-CoA => CoA + carboxyacetyl-ACP  (mitochondrion)
   Genes: YKL192C:YOR221C

2181. r_0721_reverse
   CoA + carboxyacetyl-ACP => ACP1 + malonyl-CoA  (mitochondrion)
   Genes: YKL192C:YOR221C

2182. r_2142_forward
   H+ + acetyl-ACP + carboxyacetyl-ACP => CO2 + ACP1 + acetoacetyl-ACP  (mitochondrion)
   Genes: YER061C:YKL192C

2183. r_2145_forward
   H+ + NADPH + acetoacetyl-ACP => NADP(+) + 3-hydroxybutanoyl-ACP  (mitochondrion)
   Genes: OAR1 [YKL055C]

2184. r_2148_forward
   3-hydroxybutanoyl-ACP => H2O + trans-but-2-enoyl-ACP  (mitochondrion)
   Genes: HTD2 [YHR067W]

2185. r_2148_reverse
   H2O + trans-but-2-enoyl-ACP => 3-hydroxybutanoyl-ACP  (mitochondrion)
   Genes: HTD2 [YHR067W]

2186. r_2151_forward
   H+ + NADPH + trans-but-2-enoyl-ACP => NADP(+) + butanoyl-ACP  (mitochondrion)
   Genes: ETR1 [YBR026C]

2187. r_2143_forward
   H+ + carboxyacetyl-ACP + butanoyl-ACP => CO2 + ACP1 + 3-oxo-hexanoyl-ACP  (mitochondrion)
   Genes: YER061C:YKL192C

2188. r_2146_forward
   H+ + NADPH + 3-oxo-hexanoyl-ACP => NADP(+) + 3-hydroxyhexanoyl-ACP  (mitochondrion)
   Genes: OAR1 [YKL055C]

2189. r_2149_forward
   3-hydroxyhexanoyl-ACP => H2O + trans-hex-2-enoyl-ACP  (mitochondrion)
   Genes: HTD2 [YHR067W]

2190. r_2149_reverse
   H2O + trans-hex-2-enoyl-ACP => 3-hydroxyhexanoyl-ACP  (mitochondrion)
   Genes: HTD2 [YHR067W]

2191. r_2152_forward
   H+ + NADPH + trans-hex-2-enoyl-ACP => NADP(+) + hexanoyl-ACP  (mitochondrion)
   Genes: ETR1 [YBR026C]

2192. r_2144_forward
   H+ + carboxyacetyl-ACP + hexanoyl-ACP => CO2 + ACP1 + 3-oxo-octanoyl-ACP  (mitochondrion)
   Genes: YER061C:YKL192C

2193. r_2147_forward
   H+ + NADPH + 3-oxo-octanoyl-ACP => NADP(+) + 3-hydroxyoctanoyl-ACP  (mitochondrion)
   Genes: OAR1 [YKL055C]

2194. r_2150_forward
   3-hydroxyoctanoyl-ACP => H2O + trans-oct-2-enoyl-ACP  (mitochondrion)
   Genes: HTD2 [YHR067W]

2195. r_2150_reverse
   H2O + trans-oct-2-enoyl-ACP => 3-hydroxyoctanoyl-ACP  (mitochondrion)
   Genes: HTD2 [YHR067W]

2196. r_2153_forward
   H+ + NADPH + trans-oct-2-enoyl-ACP => NADP(+) + octanoyl-ACP  (mitochondrion)
   Genes: ETR1 [YBR026C]

2197. r_0175_forward
   H2O + NADP(+) + acetaldehyde => 2 H+ + NADPH + acetate  (mitochondrion)
   Genes: ALD5 [YER073W]

2198. r_0113_forward
   ATP + CoA + acetate => AMP + acetyl-CoA + diphosphate  (mitochondrion)
   Genes: ACS1 [YAL054C]

2199. r_0104_forward
   2 acetyl-CoA => CoA + acetoacetyl-CoA  (mitochondrion)
   Genes: ERG10 [YPL028W]

2200. r_0560_forward
   H2O + acetyl-CoA + acetoacetyl-CoA => H+ + CoA + 3-hydroxy-3-methylglutaryl-CoA  (mitochondrion)
   Genes: ERG13 [YML126C]

2201. r_0108_forward
   ATP + acetyl-CoA + bicarbonate => H+ + phosphate + ADP + malonyl-CoA  (mitochondrion)
   Genes: HFA1 [YMR207C]

2202. r_0111_forward
   H2O + acetyl-CoA => H+ + CoA + acetate  (mitochondrion)
   Genes: ACH1 [YBL015W]

2203. r_0300_forward
   H2O + acetyl-CoA + oxaloacetate => H+ + CoA + citrate  (mitochondrion)
   Genes: CIT1 [YNR001C]

2204. r_0302_forward
   citrate => H2O + cis-aconitate  (mitochondrion)
   Genes: ACO1 [YLR304C]

2205. r_0280_forward
   H2O + cis-aconitate => isocitrate  (mitochondrion)
   Genes: ACO1 [YLR304C]

2206. r_0280_reverse
   isocitrate => H2O + cis-aconitate  (mitochondrion)
   Genes: ACO1 [YLR304C]

2207. r_0302_reverse
   H2O + cis-aconitate => citrate  (mitochondrion)
   Genes: ACO1 [YLR304C]

2208. r_1008_forward
   cis-aconitate => trans-aconitate  (mitochondrion)

2209. r_1008_reverse
   trans-aconitate => cis-aconitate  (mitochondrion)

2210. r_0658_forward
   NAD + isocitrate => NADH + CO2 + 2-oxoglutarate  (mitochondrion)
   Genes: YNL037C:YOR136W

2211. r_1088_forward
   2-oxoglutarate + L-valine => L-glutamate + 3-methyl-2-oxobutanoate  (mitochondrion)
   Genes: BAT1 [YHR208W]

2212. r_0761_forward
   L-glutamate + acetyl-CoA => H+ + CoA + N-acetyl-L-glutamate  (mitochondrion)
   Genes: ARG2 [YJL071W]

2213. r_0115_forward
   ATP + N-acetyl-L-glutamate => ADP + N-acetyl-L-gamma-glutamyl phosphate  (mitochondrion)
   Genes: ARG56 [YER069W]

2214. r_0759_forward
   H+ + NADPH + N-acetyl-L-gamma-glutamyl phosphate => phosphate + NADP(+) + 2-acetamido-5-oxopentanoate  (mitochondrion)
   Genes: ARG56 [YER069W]

2215. r_0175_forward
   H2O + NADP(+) + acetaldehyde => 2 H+ + NADPH + acetate  (mitochondrion)
   Genes: ALD4 [YOR374W]

2216. r_0178_forward
   H2O + NADP(+) + indol-3-ylacetaldehyde => 2 H+ + NADPH + indole-3-acetate  (mitochondrion)
   Genes: ALD5 [YER073W]

2217. r_0178_forward
   H2O + NADP(+) + indol-3-ylacetaldehyde => 2 H+ + NADPH + indole-3-acetate  (mitochondrion)
   Genes: ALD4 [YOR374W]

2218. r_0719_forward
   NADP(+) + (S)-malate => pyruvate + CO2 + NADPH  (mitochondrion)
   Genes: MAE1 [YKL029C]

2219. r_0016_forward
   pyruvate + H+ + 2-oxobutanoate => (S)-2-acetyl-2-hydroxybutanoate + CO2  (mitochondrion)
   Genes: YCL009C:YMR108W

2220. r_0669_forward
   H+ + (S)-2-acetyl-2-hydroxybutanoate + NADPH => NADP(+) + (2R,3R)-2,3-dihydroxy-3-methylpentanoate  (mitochondrion)
   Genes: ILV5 [YLR355C]

2221. r_0733_forward
   5,10-methylenetetrahydrofolate + NADP(+) => NADPH + 5,10-methenyl-THF  (mitochondrion)
   Genes: MIS1 [YBR084W]

2222. r_0724_forward
   H2O + 5,10-methenyl-THF => H+ + 10-formyl-THF  (mitochondrion)
   Genes: MIS1 [YBR084W]

2223. r_0447_reverse
   phosphate + ADP + 10-formyl-THF => ATP + THF + formate  (mitochondrion)
   Genes: MIS1 [YBR084W]

2224. r_0447_forward
   ATP + THF + formate => phosphate + ADP + 10-formyl-THF  (mitochondrion)
   Genes: MIS1 [YBR084W]

2225. r_0724_reverse
   H+ + 10-formyl-THF => H2O + 5,10-methenyl-THF  (mitochondrion)
   Genes: MIS1 [YBR084W]

2226. r_0733_reverse
   NADPH + 5,10-methenyl-THF => 5,10-methylenetetrahydrofolate + NADP(+)  (mitochondrion)
   Genes: MIS1 [YBR084W]

2227. r_0063_forward
   H2O + 3-methyl-2-oxobutanoate + 5,10-methylenetetrahydrofolate => 2-dehydropantoate + THF  (mitochondrion)
   Genes: ECM31 [YBR176W]

2228. r_0501_forward
   NAD + THF + L-glycine => NADH + CO2 + 5,10-methylenetetrahydrofolate + ammonium  (mitochondrion)
   Genes: YAL044C:YDR019C:YFL018C:YMR189W

2229. r_0503_reverse
   H2O + 5,10-methylenetetrahydrofolate + L-glycine => THF + L-serine  (mitochondrion)
   Genes: SHM1 [YBR263W]

2230. r_0503_forward
   THF + L-serine => H2O + 5,10-methylenetetrahydrofolate + L-glycine  (mitochondrion)
   Genes: SHM1 [YBR263W]

2231. r_0504_forward
   H+ + L-glycine + lipoamide => CO2 + S(8)-aminomethyldihydrolipoamide  (mitochondrion)
   Genes: YAL044C:YDR019C:YFL018C:YMR189W

2232. r_0509_forward
   THF + S(8)-aminomethyldihydrolipoamide => 5,10-methylenetetrahydrofolate + ammonium + dihydrolipoamide  (mitochondrion)
   Genes: YAL044C:YDR019C:YFL018C:YMR189W

2233. r_0505_forward
   NAD + dihydrolipoamide => H+ + NADH + lipoamide  (mitochondrion)
   Genes: YAL044C:YDR019C:YFL018C:YMR189W

2234. r_0505_forward
   NAD + dihydrolipoamide => H+ + NADH + lipoamide  (mitochondrion)
   Genes: YDR148C:YFL018C:YIL125W

2235. r_0506_forward
   H+ + L-glycine + lipoylprotein => CO2 + S(8)-aminomethyldihydrolipoylprotein  (mitochondrion)
   Genes: YAL044C:YDR019C:YFL018C:YMR189W

2236. r_0507_forward
   THF + S(8)-aminomethyldihydrolipoylprotein => 5,10-methylenetetrahydrofolate + ammonium + dihydrolipoylprotein  (mitochondrion)
   Genes: YAL044C:YDR019C:YFL018C:YMR189W

2237. r_0508_forward
   NAD + dihydrolipoylprotein => H+ + NADH + lipoylprotein  (mitochondrion)
   Genes: YAL044C:YDR019C:YFL018C:YMR189W

2238. Gly UCC GGU loading (Gly_UCC_GGU_loading_mitochondrion)
   ATP + L-glycine + tRNA Gly UCC GGU transcript D 17 D 20 m22G 26 Y 31 i6A 37 m5U 54 Y 55 CCA => AMP + diphosphate + Gly-tRNA(GGU)  (mitochondrion)
   Genes: GRS1 [YBR121C]

2239. biosynthesis of Q0045 Peptide into mitochondrionbiosynthesis of Q0045 Peptide into mitochondrion (Q0045_translation_mitochondrion)
   1068 H2O + 1068 GTP + 21 Ala-tRNA(GCA) + 2 Ala-tRNA(GCC) + Ala-tRNA(GCG) + 20 Ala-tRNA(GCU) + 9 Arg-tRNA(AGA) + 6 Asn-tRNA(AAC) + 21 Asn-tRNA(AAU) + Asp-tRNA(GAC) + 12 Asp-tRNA(GAU) + Cys-tRNA(UGU) + 8 Gln-tRNA(CAA) + Gln-tRNA(CAG) + 8 Glu-tRNA(GAA) + Glu-tRNA(GAG) + 14 Gly-tRNA(GGA) + 3 Gly-tRNA(GGG) + 26 Gly-tRNA(GGU) + 4 His-tRNA(CAC) + 12 His-tRNA(CAU) + 6 Ile-tRNA(AUC) + 43 Ile-tRNA(AUU) + 68 Leu-tRNA(UUA) + 10 Lys-tRNA(AAA) + Met1-tRNA(AUG1) + Met2-tRNA(AUA) + 19 Met2-tRNA(AUG) + 24 Phe-tRNA(UUC) + 20 Phe-tRNA(UUU) + 11 Pro-tRNA(CCA) + 14 Pro-tRNA(CCU) + 3 Ser-tRNA(AGU) + 28 Ser-tRNA(UCA) + 12 Ser-tRNA(UCU) + 18 Thr-tRNA(ACA) + 6 Thr-tRNA(ACU) + 5 Thr-tRNA(CUA) + 2 Thr-tRNA(CUU) + 10 Trp-tRNA(UGA) + 4 Tyr-tRNA(UAC) + 20 Tyr-tRNA(UAU) + 25 Val-tRNA(GUA) + 2 Val-tRNA(GUC) + 2 Val-tRNA(GUG) + 9 Val-tRNA(GUU) => 1068 H+ + 1068 phosphate + 1068 GDP + Q0045_peptide + 10 tRNA(AAA) + 6 tRNA(AAC) + 21 tRNA(AAU) + 18 tRNA(ACA) + 6 tRNA(ACU) + 9 tRNA(AGA) + 3 tRNA(AGU) + tRNA(AUA) + 6 tRNA(AUC) + 19 tRNA(AUG) + tRNA(AUG1) + 43 tRNA(AUU) + 8 tRNA(CAA) + 4 tRNA(CAC) + tRNA(CAG) + 12 tRNA(CAU) + 11 tRNA(CCA) + 14 tRNA(CCU) + 5 tRNA(CUA) + 2 tRNA(CUU) + 8 tRNA(GAA) + tRNA(GAC) + tRNA(GAG) + 12 tRNA(GAU) + 21 tRNA(GCA) + 2 tRNA(GCC) + tRNA(GCG) + 20 tRNA(GCU) + 14 tRNA(GGA) + 3 tRNA(GGG) + 26 tRNA(GGU) + 25 tRNA(GUA) + 2 tRNA(GUC) + 2 tRNA(GUG) + 9 tRNA(GUU) + 4 tRNA(UAC) + 20 tRNA(UAU) + 28 tRNA(UCA) + 12 tRNA(UCU) + 10 tRNA(UGA) + tRNA(UGU) + 68 tRNA(UUA) + 24 tRNA(UUC) + 20 tRNA(UUU)  (mitochondrion)
   Genes: Ribosome

2240. Q0045 folding in mitochondrion (Q0045_folding_mitochondrion)
   Q0045_peptide => Q0045_folding  (mitochondrion)

2241. Q0045 Misfolding (Q0045_misfolding_mitochondrion)
   Q0045_folding => Q0045_misfolding  (mitochondrion)

2242. Q0045 refolding (Q0045_refolding_mitochondrion)
   Q0045_misfolding => Q0045_folding  (mitochondrion)

2243. Q0045_Q0250_Q0275_YDL067C_YEL039C_YGL187C_YGL191W_YHR051W_YIL111W_YLR038C_YLR395C_YMR256C complex formation from its foldings (Q0045_Q0250_Q0275_YDL067C_YEL039C_YGL187C_YGL191W_YHR051W_YIL111W_YLR038C_YLR395C_YMR256C_complex_formation_mitochondrion)
   YEL039C_folding + Q0045_folding + Q0250_folding + Q0275_folding + YDL067C_folding + YGL187C_folding + YGL191W_folding + YHR051W_folding + YIL111W_folding + YLR038C_folding + YLR395C_folding + YMR256C_folding => Q0045 Q0250 Q0275 YDL067C YEL039C YGL187C YGL191W YHR051W YIL111W YLR038C YLR395C YMR256C complex  (mitochondrion)

2244. Q0045_Q0250_Q0275_YDL067C_YEL039C_YGL187C_YGL191W_YHR051W_YIL111W_YLR038C_YLR395C_YMR256C complex degradation_mitochondrion (Q0045_Q0250_Q0275_YDL067C_YEL039C_YGL187C_YGL191W_YHR051W_YIL111W_YLR038C_YLR395C_YMR256C_complex_degradation_mitochondrion)
   Q0045 Q0250 Q0275 YDL067C YEL039C YGL187C YGL191W YHR051W YIL111W YLR038C YLR395C YMR256C complex => YEL039C_subunit + Q0045_subunit + Q0250_subunit + Q0275_subunit + YDL067C_subunit + YGL187C_subunit + YGL191W_subunit + YHR051W_subunit + YIL111W_subunit + YLR038C_subunit + YLR395C_subunit + YMR256C_subunit  (mitochondrion)

2245. degradation of Q0045 Peptide (Q0045_subunit_degradation)
   Q0045_subunit => 9 L-glutamate + 43 L-glycine + 9 L-arginine + 27 L-asparagine + 13 L-aspartate + 43 L-serine + 16 L-histidine + 50 L-isoleucine + 44 L-alanine + 24 L-threonine + 75 L-leucine + 10 L-lysine + 20 L-methionine + 44 L-phenylalanine + 25 L-proline + 24 L-tyrosine + 38 L-valine + L-cysteine + 9 L-glutamine  (mitochondrion)
   Genes: MitoDegradome

2246. r_1067_forward
   ATP + L-tyrosine + tRNA(Tyr), mitchondrial => AMP + diphosphate + Tyr-tRNA(Tyr)  (mitochondrion)
   Genes: MSY1 [YPL097W]

2247. Tyr GUA UAU loading (Tyr_GUA_UAU_loading_mitochondrion)
   ATP + L-tyrosine + tRNA Tyr GUA UAU transcript D 20 D 21 m2G 10 Y 31 i6A 37 m5U 54 Y 55 CCA => AMP + diphosphate + Tyr-tRNA(UAU)  (mitochondrion)
   Genes: MSY1 [YPL097W]

2248. biosynthesis of Q0080 Peptide into mitochondrionbiosynthesis of Q0080 Peptide into mitochondrion (Q0080_translation_mitochondrion)
   96 H2O + 96 GTP + 2 Arg-tRNA(AGA) + Asn-tRNA(AAU) + 3 Gln-tRNA(CAA) + Gly-tRNA(GGU) + Ile-tRNA(AUC) + 3 Ile-tRNA(AUU) + 12 Leu-tRNA(UUA) + Lys-tRNA(AAA) + Met1-tRNA(AUG1) + 3 Met2-tRNA(AUG) + 3 Phe-tRNA(UUC) + 4 Phe-tRNA(UUU) + 2 Pro-tRNA(CCA) + Pro-tRNA(CCU) + Ser-tRNA(UCA) + 2 Ser-tRNA(UCU) + Thr-tRNA(ACA) + Thr-tRNA(CUA) + 3 Tyr-tRNA(UAU) + Val-tRNA(GUA) + Val-tRNA(GUU) => 96 H+ + 96 phosphate + 96 GDP + tRNA(AAA) + tRNA(AAU) + tRNA(ACA) + 2 tRNA(AGA) + tRNA(AUC) + 3 tRNA(AUG) + tRNA(AUG1) + 3 tRNA(AUU) + 3 tRNA(CAA) + 2 tRNA(CCA) + tRNA(CCU) + tRNA(CUA) + tRNA(GGU) + tRNA(GUA) + tRNA(GUU) + 3 tRNA(UAU) + tRNA(UCA) + 2 tRNA(UCU) + 12 tRNA(UUA) + 3 tRNA(UUC) + 4 tRNA(UUU) + Q0080_peptide  (mitochondrion)
   Genes: Ribosome

2249. Lys_UUU_AAA relase mitochondrion (Lys_UUU_AAA_relase_mitochondrion)
   tRNA(AAA) => tRNA Lys UUU AAA transcript D 16 D 20 Y 27 Y 31 t6A 37 m5U 54 Y 55 CCA  (mitochondrion)

2250. Lys UUU AAA loading (Lys_UUU_AAA_loading_mitochondrion)
   ATP + L-lysine + tRNA Lys UUU AAA transcript D 16 D 20 Y 27 Y 31 t6A 37 m5U 54 Y 55 CCA => AMP + diphosphate + Lys-tRNA(AAA)  (mitochondrion)
   Genes: MSK1 [YNL073W]

2251. biosynthesis of Q0085 Peptide into mitochondrionbiosynthesis of Q0085 Peptide into mitochondrion (Q0085_translation_mitochondrion)
   518 H2O + 518 GTP + 3 Ala-tRNA(GCA) + Ala-tRNA(GCC) + 11 Ala-tRNA(GCU) + 4 Arg-tRNA(AGA) + 14 Asn-tRNA(AAU) + 4 Asp-tRNA(GAU) + Cys-tRNA(UGU) + 4 Gln-tRNA(CAA) + Gln-tRNA(CAG) + 3 Glu-tRNA(GAA) + Glu-tRNA(GAG) + 3 Gly-tRNA(GGA) + 14 Gly-tRNA(GGU) + 4 His-tRNA(CAU) + 5 Ile-tRNA(AUC) + 29 Ile-tRNA(AUU) + 46 Leu-tRNA(UUA) + 5 Lys-tRNA(AAA) + Met1-tRNA(AUG1) + Met2-tRNA(AUA) + 9 Met2-tRNA(AUG) + 7 Phe-tRNA(UUC) + 15 Phe-tRNA(UUU) + 4 Pro-tRNA(CCA) + 4 Pro-tRNA(CCU) + 4 Ser-tRNA(AGU) + 11 Ser-tRNA(UCA) + 3 Ser-tRNA(UCU) + 8 Thr-tRNA(ACA) + 6 Thr-tRNA(ACU) + 3 Thr-tRNA(CUA) + Thr-tRNA(CUU) + 4 Trp-tRNA(UGA) + 2 Tyr-tRNA(UAC) + 9 Tyr-tRNA(UAU) + 8 Val-tRNA(GUA) + Val-tRNA(GUC) + 4 Val-tRNA(GUU) + Trp-tRNA(UGG) => 518 H+ + 518 phosphate + 518 GDP + 5 tRNA(AAA) + 14 tRNA(AAU) + 8 tRNA(ACA) + 6 tRNA(ACU) + 4 tRNA(AGA) + 4 tRNA(AGU) + tRNA(AUA) + 5 tRNA(AUC) + 9 tRNA(AUG) + tRNA(AUG1) + 29 tRNA(AUU) + 4 tRNA(CAA) + tRNA(CAG) + 4 tRNA(CAU) + 4 tRNA(CCA) + 4 tRNA(CCU) + 3 tRNA(CUA) + tRNA(CUU) + 3 tRNA(GAA) + tRNA(GAG) + 4 tRNA(GAU) + 3 tRNA(GCA) + tRNA(GCC) + 11 tRNA(GCU) + 3 tRNA(GGA) + 14 tRNA(GGU) + 8 tRNA(GUA) + tRNA(GUC) + 4 tRNA(GUU) + 2 tRNA(UAC) + 9 tRNA(UAU) + 11 tRNA(UCA) + 3 tRNA(UCU) + 4 tRNA(UGA) + tRNA(UGU) + 46 tRNA(UUA) + 7 tRNA(UUC) + 15 tRNA(UUU) + Q0085_peptide + tRNA(UGG)  (mitochondrion)
   Genes: Ribosome

2252. Asn_GUU_AAU relase mitochondrion (Asn_GUU_AAU_relase_mitochondrion)
   tRNA(AAU) => tRNA Asn GUU AAU transcript D 20 Y 27 t6A 37 Y 39 m5U 54 Y 55 CCA  (mitochondrion)

2253. Asn GUU AAU loading (Asn_GUU_AAU_loading_mitochondrion)
   ATP + L-asparagine + tRNA Asn GUU AAU transcript D 20 Y 27 t6A 37 Y 39 m5U 54 Y 55 CCA => AMP + diphosphate + Asn-tRNA(AAU)  (mitochondrion)
   Genes: SLM5 [YCR024C]

2254. biosynthesis of Q0105 Peptide into mitochondrionbiosynthesis of Q0105 Peptide into mitochondrion (Q0105_translation_mitochondrion)
   770 H2O + 770 GTP + 11 Ala-tRNA(GCA) + Ala-tRNA(GCG) + 10 Ala-tRNA(GCU) + 11 Arg-tRNA(AGA) + 3 Asn-tRNA(AAC) + 17 Asn-tRNA(AAU) + 8 Asp-tRNA(GAU) + 3 Cys-tRNA(UGU) + 4 Gln-tRNA(CAA) + 2 Gln-tRNA(CAG) + 5 Glu-tRNA(GAA) + 5 Gly-tRNA(GGA) + Gly-tRNA(GGG) + 19 Gly-tRNA(GGU) + 13 His-tRNA(CAU) + 7 Ile-tRNA(AUC) + 33 Ile-tRNA(AUU) + 43 Leu-tRNA(UUA) + 7 Lys-tRNA(AAA) + Met1-tRNA(AUG1) + Met2-tRNA(AUA) + 15 Met2-tRNA(AUG) + 16 Phe-tRNA(UUC) + 20 Phe-tRNA(UUU) + 9 Pro-tRNA(CCA) + 10 Pro-tRNA(CCU) + 3 Ser-tRNA(AGU) + 16 Ser-tRNA(UCA) + 9 Ser-tRNA(UCU) + 5 Thr-tRNA(ACA) + 7 Thr-tRNA(ACU) + 4 Thr-tRNA(CUA) + 7 Trp-tRNA(UGA) + 3 Tyr-tRNA(UAC) + 18 Tyr-tRNA(UAU) + 21 Val-tRNA(GUA) + Val-tRNA(GUC) + 3 Val-tRNA(GUG) + 12 Val-tRNA(GUU) + Cys-tRNA(UGC) => 770 H+ + 770 phosphate + 770 GDP + 7 tRNA(AAA) + 3 tRNA(AAC) + 17 tRNA(AAU) + 5 tRNA(ACA) + 7 tRNA(ACU) + 11 tRNA(AGA) + 3 tRNA(AGU) + tRNA(AUA) + 7 tRNA(AUC) + 15 tRNA(AUG) + tRNA(AUG1) + 33 tRNA(AUU) + 4 tRNA(CAA) + 2 tRNA(CAG) + 13 tRNA(CAU) + 9 tRNA(CCA) + 10 tRNA(CCU) + 4 tRNA(CUA) + 5 tRNA(GAA) + 8 tRNA(GAU) + 11 tRNA(GCA) + tRNA(GCG) + 10 tRNA(GCU) + 5 tRNA(GGA) + tRNA(GGG) + 19 tRNA(GGU) + 21 tRNA(GUA) + tRNA(GUC) + 3 tRNA(GUG) + 12 tRNA(GUU) + 3 tRNA(UAC) + 18 tRNA(UAU) + 16 tRNA(UCA) + 9 tRNA(UCU) + 7 tRNA(UGA) + 3 tRNA(UGU) + 43 tRNA(UUA) + 16 tRNA(UUC) + 20 tRNA(UUU) + Q0105_peptide + tRNA(UGC)  (mitochondrion)
   Genes: Ribosome

2255. Asn_GUU_AAU_AAC relase mitochondrion (Asn_GUU_AAU_AAC_relase_mitochondrion)
   tRNA(AAC) => tRNA Asn GUU AAC transcript D 20 Y 27 t6A 37 Y 39 m5U 54 Y 55 CCA  (mitochondrion)

2256. Asn GUU AAU AAC loading (Asn_GUU_AAU_AAC_loading_mitochondrion)
   ATP + L-asparagine + tRNA Asn GUU AAC transcript D 20 Y 27 t6A 37 Y 39 m5U 54 Y 55 CCA => AMP + diphosphate + Asn-tRNA(AAC)  (mitochondrion)
   Genes: SLM5 [YCR024C]

2257. biosynthesis of Q0130 Peptide into mitochondrionbiosynthesis of Q0130 Peptide into mitochondrion (Q0130_translation_mitochondrion)
   152 H2O + 152 GTP + 4 Ala-tRNA(GCA) + Ala-tRNA(GCC) + 5 Ala-tRNA(GCU) + Arg-tRNA(AGA) + Asn-tRNA(AAC) + Asn-tRNA(AAU) + Asp-tRNA(GAC) + Cys-tRNA(UGU) + Gln-tRNA(CAA) + Glu-tRNA(GAA) + 2 Gly-tRNA(GGA) + 8 Gly-tRNA(GGU) + 2 Ile-tRNA(AUC) + 7 Ile-tRNA(AUU) + 12 Leu-tRNA(UUA) + 2 Lys-tRNA(AAA) + Met1-tRNA(AUG1) + 2 Met2-tRNA(AUG) + 6 Phe-tRNA(UUC) + Pro-tRNA(CCA) + Pro-tRNA(CCU) + 5 Ser-tRNA(UCA) + 2 Thr-tRNA(ACA) + Thr-tRNA(CUA) + Tyr-tRNA(UAU) + 5 Val-tRNA(GUA) + Val-tRNA(GUU) => 152 H+ + 152 phosphate + 152 GDP + 2 tRNA(AAA) + tRNA(AAC) + tRNA(AAU) + 2 tRNA(ACA) + tRNA(AGA) + 2 tRNA(AUC) + 2 tRNA(AUG) + tRNA(AUG1) + 7 tRNA(AUU) + tRNA(CAA) + tRNA(CCA) + tRNA(CCU) + tRNA(CUA) + tRNA(GAA) + tRNA(GAC) + 4 tRNA(GCA) + tRNA(GCC) + 5 tRNA(GCU) + 2 tRNA(GGA) + 8 tRNA(GGU) + 5 tRNA(GUA) + tRNA(GUU) + tRNA(UAU) + 5 tRNA(UCA) + tRNA(UGU) + 12 tRNA(UUA) + 6 tRNA(UUC) + Q0130_peptide  (mitochondrion)
   Genes: Ribosome

2258. Thr_UGU_ACU_ACC_ACA relase mitochondrion (Thr_UGU_ACU_ACC_ACA_relase_mitochondrion)
   tRNA(ACA) => tRNA Thr UGU ACA transcript D 16 D 17 D 20 Y 31 t6A 37 Y 39 m5U 54 Y 55 CCA  (mitochondrion)

2259. Thr UGU ACU ACC ACA loading (Thr_UGU_ACU_ACC_ACA_loading_mitochondrion)
   ATP + L-threonine + tRNA Thr UGU ACA transcript D 16 D 17 D 20 Y 31 t6A 37 Y 39 m5U 54 Y 55 CCA => AMP + diphosphate + Thr-tRNA(ACA)  (mitochondrion)
   Genes: MST1 [YKL194C]

2260. biosynthesis of Q0250 Peptide into mitochondrionbiosynthesis of Q0250 Peptide into mitochondrion (Q0250_translation_mitochondrion)
   502 H2O + 502 GTP + 6 Ala-tRNA(GCA) + 9 Ala-tRNA(GCU) + 5 Arg-tRNA(AGA) + 8 Asn-tRNA(AAU) + 14 Asp-tRNA(GAU) + 4 Cys-tRNA(UGU) + 8 Gln-tRNA(CAA) + Gln-tRNA(CAG) + 15 Glu-tRNA(GAA) + Glu-tRNA(GAG) + 3 Gly-tRNA(GGA) + Gly-tRNA(GGG) + 8 Gly-tRNA(GGU) + 5 His-tRNA(CAU) + Ile-tRNA(AUC) + 25 Ile-tRNA(AUU) + 27 Leu-tRNA(UUA) + 7 Lys-tRNA(AAA) + Met1-tRNA(AUG1) + 3 Met2-tRNA(AUA) + 4 Met2-tRNA(AUG) + 3 Phe-tRNA(UUC) + 9 Phe-tRNA(UUU) + 6 Pro-tRNA(CCA) + 7 Pro-tRNA(CCU) + 2 Ser-tRNA(AGU) + 7 Ser-tRNA(UCA) + 4 Ser-tRNA(UCU) + 10 Thr-tRNA(ACA) + 6 Thr-tRNA(ACU) + 5 Trp-tRNA(UGA) + 14 Tyr-tRNA(UAU) + 7 Val-tRNA(GUA) + Val-tRNA(GUC) + 11 Val-tRNA(GUU) + 2 Leu-tRNA(UUG) + Lys-tRNA(AAG) => 502 H+ + 502 phosphate + 502 GDP + 7 tRNA(AAA) + 8 tRNA(AAU) + 10 tRNA(ACA) + 6 tRNA(ACU) + 5 tRNA(AGA) + 2 tRNA(AGU) + 3 tRNA(AUA) + tRNA(AUC) + 4 tRNA(AUG) + tRNA(AUG1) + 25 tRNA(AUU) + 8 tRNA(CAA) + tRNA(CAG) + 5 tRNA(CAU) + 6 tRNA(CCA) + 7 tRNA(CCU) + 15 tRNA(GAA) + tRNA(GAG) + 14 tRNA(GAU) + 6 tRNA(GCA) + 9 tRNA(GCU) + 3 tRNA(GGA) + tRNA(GGG) + 8 tRNA(GGU) + 7 tRNA(GUA) + tRNA(GUC) + 11 tRNA(GUU) + 14 tRNA(UAU) + 7 tRNA(UCA) + 4 tRNA(UCU) + 5 tRNA(UGA) + 4 tRNA(UGU) + 27 tRNA(UUA) + 3 tRNA(UUC) + 9 tRNA(UUU) + Q0250_peptide + tRNA(AAG) + 2 tRNA(UUG)  (mitochondrion)
   Genes: Ribosome

2261. Thr_UGU_ACU relase mitochondrion (Thr_UGU_ACU_relase_mitochondrion)
   tRNA(ACU) => tRNA Thr UGU ACU transcript D 16 D 17 D 20 Y 31 t6A 37 Y 39 m5U 54 Y 55 CCA  (mitochondrion)

2262. Thr UGU ACU loading (Thr_UGU_ACU_loading_mitochondrion)
   ATP + L-threonine + tRNA Thr UGU ACU transcript D 16 D 17 D 20 Y 31 t6A 37 Y 39 m5U 54 Y 55 CCA => AMP + diphosphate + Thr-tRNA(ACU)  (mitochondrion)
   Genes: MST1 [YKL194C]

2263. biosynthesis of Q0275 Peptide into mitochondrionbiosynthesis of Q0275 Peptide into mitochondrion (Q0275_translation_mitochondrion)
   538 H2O + 538 GTP + 9 Ala-tRNA(GCA) + 2 Ala-tRNA(GCC) + 11 Ala-tRNA(GCU) + 7 Arg-tRNA(AGA) + 9 Asn-tRNA(AAU) + 5 Asp-tRNA(GAU) + 2 Cys-tRNA(UGU) + 4 Gln-tRNA(CAA) + 7 Glu-tRNA(GAA) + 4 Gly-tRNA(GGA) + 15 Gly-tRNA(GGU) + 15 His-tRNA(CAU) + 5 Ile-tRNA(AUC) + 13 Ile-tRNA(AUU) + 36 Leu-tRNA(UUA) + 2 Lys-tRNA(AAA) + Met1-tRNA(AUG1) + Met2-tRNA(AUA) + 11 Met2-tRNA(AUG) + 8 Phe-tRNA(UUC) + 8 Phe-tRNA(UUU) + 3 Pro-tRNA(CCA) + 5 Pro-tRNA(CCU) + 4 Ser-tRNA(AGU) + 7 Ser-tRNA(UCA) + 5 Ser-tRNA(UCU) + 8 Thr-tRNA(ACA) + 8 Thr-tRNA(ACU) + 3 Thr-tRNA(CUA) + 9 Trp-tRNA(UGA) + 2 Tyr-tRNA(UAC) + 13 Tyr-tRNA(UAU) + 15 Val-tRNA(GUA) + 2 Val-tRNA(GUC) + 8 Val-tRNA(GUU) + Pro-tRNA(CCC) + Thr-tRNA(ACC) => 538 H+ + 538 phosphate + 538 GDP + 2 tRNA(AAA) + 9 tRNA(AAU) + 8 tRNA(ACA) + 8 tRNA(ACU) + 7 tRNA(AGA) + 4 tRNA(AGU) + tRNA(AUA) + 5 tRNA(AUC) + 11 tRNA(AUG) + tRNA(AUG1) + 13 tRNA(AUU) + 4 tRNA(CAA) + 15 tRNA(CAU) + 3 tRNA(CCA) + 5 tRNA(CCU) + 3 tRNA(CUA) + 7 tRNA(GAA) + 5 tRNA(GAU) + 9 tRNA(GCA) + 2 tRNA(GCC) + 11 tRNA(GCU) + 4 tRNA(GGA) + 15 tRNA(GGU) + 15 tRNA(GUA) + 2 tRNA(GUC) + 8 tRNA(GUU) + 2 tRNA(UAC) + 13 tRNA(UAU) + 7 tRNA(UCA) + 5 tRNA(UCU) + 9 tRNA(UGA) + 2 tRNA(UGU) + 36 tRNA(UUA) + 8 tRNA(UUC) + 8 tRNA(UUU) + Q0275_peptide + tRNA(ACC) + tRNA(CCC)  (mitochondrion)
   Genes: Ribosome

2264. Arg_UCU_AGA relase mitochondrion (Arg_UCU_AGA_relase_mitochondrion)
   tRNA(AGA) => tRNA Arg UCU AGA transcript D 16 D 20 Y 27 t6A 37 Y 39 m5U 54 Y 55 CCA  (mitochondrion)

2265. Arg UCU AGA loading (Arg_UCU_AGA_loading_mitochondrion)
   ATP + L-arginine + tRNA Arg UCU AGA transcript D 16 D 20 Y 27 t6A 37 Y 39 m5U 54 Y 55 CCA => AMP + diphosphate + Arg-tRNA(AGA)  (mitochondrion)
   Genes: MSR1 [YHR091C]

2266. biosynthesis of Q0140 Peptide into mitochondrionbiosynthesis of Q0140 Peptide into mitochondrion (Q0140_translation_mitochondrion)
   796 H2O + 796 GTP + Ala-tRNA(GCC) + 2 Ala-tRNA(GCG) + 3 Arg-tRNA(AGA) + 2 Asn-tRNA(AAC) + 125 Asn-tRNA(AAU) + 10 Asp-tRNA(GAU) + Cys-tRNA(UGU) + 4 Gln-tRNA(CAA) + 2 Glu-tRNA(GAA) + Gly-tRNA(GGG) + 8 Gly-tRNA(GGU) + His-tRNA(CAC) + 4 His-tRNA(CAU) + 2 Ile-tRNA(AUC) + 40 Ile-tRNA(AUU) + 41 Leu-tRNA(UUA) + 36 Lys-tRNA(AAA) + Met1-tRNA(AUG1) + 31 Met2-tRNA(AUA) + Met2-tRNA(AUG) + 5 Phe-tRNA(UUU) + 4 Pro-tRNA(CCU) + 9 Ser-tRNA(AGU) + 3 Ser-tRNA(UCA) + 4 Ser-tRNA(UCU) + Thr-tRNA(ACA) + 7 Thr-tRNA(ACU) + 2 Thr-tRNA(CUA) + 3 Thr-tRNA(CUU) + 3 Trp-tRNA(UGA) + 28 Tyr-tRNA(UAU) + Val-tRNA(GUA) + 4 Val-tRNA(GUU) + 2 Lys-tRNA(AAG) + 2 Pro-tRNA(CCC) + Arg-tRNA(CGG) + Arg-tRNA(CGU) + Gly-tRNA(GGC) + Pro-tRNA(CCG) => 796 H+ + 796 phosphate + 796 GDP + Q0140_peptide + 36 tRNA(AAA) + 2 tRNA(AAC) + 125 tRNA(AAU) + tRNA(ACA) + 7 tRNA(ACU) + 3 tRNA(AGA) + 9 tRNA(AGU) + 31 tRNA(AUA) + 2 tRNA(AUC) + tRNA(AUG) + tRNA(AUG1) + 40 tRNA(AUU) + 4 tRNA(CAA) + tRNA(CAC) + 4 tRNA(CAU) + 4 tRNA(CCU) + 2 tRNA(CUA) + 3 tRNA(CUU) + 2 tRNA(GAA) + 10 tRNA(GAU) + tRNA(GCC) + 2 tRNA(GCG) + tRNA(GGG) + 8 tRNA(GGU) + tRNA(GUA) + 4 tRNA(GUU) + 28 tRNA(UAU) + 3 tRNA(UCA) + 4 tRNA(UCU) + 3 tRNA(UGA) + tRNA(UGU) + 41 tRNA(UUA) + 5 tRNA(UUU) + 2 tRNA(AAG) + 2 tRNA(CCC) + tRNA(CCG) + tRNA(CGG) + tRNA(CGU) + tRNA(GGC)  (mitochondrion)
   Genes: Ribosome

2267. folding of Q0140 into mitochondrion (Q0140_folding_mitochondrion)
   Q0140_peptide => Q0140_folding  (mitochondrion)

2268. misfolding of Q0140 into mitochondrion (Q0140_misfolding_mitochondrion)
   Q0140_folding => Q0140_misfolding  (mitochondrion)

2269. refolding of Q0140 into mitochondrion (Q0140_refolding_mitochondrion)
   Q0140_misfolding => Q0140_folding  (mitochondrion)

2270. biosynthesis of mitochondrial ribosome (MitoRibosome_biosynthesis)
   YDR116C + YEL050C + YGR220C + YML025C + YDR237W + YHR147C + YGL068W + YNR022C + YDL202W + YNL185C + YOR150W + YKL170W + YNL284C + YBL038W + YJL063C + YCR046C + YJL096W + YNL177C + YDR405W + YPL173W + YNL005C + YMR193W + YLR439W + YMR286W + YBR122C + YCR003W + YML009C + YDR115W + YNL122C + YPL183W-A + YDR322W + YDR462W + YBR282W + YPR100W + YMR024W + YNL252C + YCR071C + YKR006C + YMR225C + YBR268W + YLR312W-A + YKR085C + YGR076C + YKL138C + YKL167C + YDR296W + Q0140_folding + YBL090W + YBR146W + YBR251W + YDL045W-A + YDR041W + YDR175C + YDR337W + YDR347W + YDR494W + YER050C + YFR049W + YGL129C + YGR084C + YGR165W + YGR215W + YHL004W + YHR075C + YIL093C + YJR101W + YJR113C + YKL003C + YKL155C + YMR158W + YMR188C + YNL137C + YNL306W + YNR036C + YNR037C + YOR158W + YPL013C + YPL118W + YPR166C + YNL081C => Ribosome  (mitochondrion)

2271. Degradation of mitochondrial ribosome (MitoRibosome_degradation)
   Ribosome => YDR116C_subunit + YEL050C_subunit + YGR220C_subunit + YML025C_subunit + YDR237W_subunit + YHR147C_subunit + YGL068W_subunit + YNR022C_subunit + YDL202W_subunit + YNL185C_subunit + YOR150W_subunit + YKL170W_subunit + YNL284C_subunit + YBL038W_subunit + YJL063C_subunit + YCR046C_subunit + YJL096W_subunit + YNL177C_subunit + YDR405W_subunit + YPL173W_subunit + YNL005C_subunit + YMR193W_subunit + YLR439W_subunit + YMR286W_subunit + YBR122C_subunit + YCR003W_subunit + YML009C_subunit + YDR115W_subunit + YNL122C_subunit + YPL183W-A_subunit + YDR322W_subunit + YDR462W_subunit + YBR282W_subunit + YPR100W_subunit + YMR024W_subunit + YNL252C_subunit + YCR071C_subunit + YKR006C_subunit + YMR225C_subunit + YBR268W_subunit + YLR312W-A_subunit + YKR085C_subunit + YGR076C_subunit + YKL138C_subunit + YKL167C_subunit + YDR296W_subunit + Q0140_subunit + YBL090W_subunit + YBR146W_subunit + YBR251W_subunit + YDL045W-A_subunit + YDR041W_subunit + YDR175C_subunit + YDR337W_subunit + YDR347W_subunit + YDR494W_subunit + YER050C_subunit + YFR049W_subunit + YGL129C_subunit + YGR084C_subunit + YGR165W_subunit + YGR215W_subunit + YHL004W_subunit + YHR075C_subunit + YIL093C_subunit + YJR101W_subunit + YJR113C_subunit + YKL003C_subunit + YKL155C_subunit + YMR158W_subunit + YMR188C_subunit + YNL137C_subunit + YNL306W_subunit + YNR036C_subunit + YNR037C_subunit + YOR158W_subunit + YPL013C_subunit + YPL118W_subunit + YPR166C_subunit + YNL081C_subunit  (mitochondrion)

2272. degradation of Q0140 Peptide (Q0140_subunit_degradation)
   Q0140_subunit => 2 L-glutamate + 10 L-glycine + 5 L-arginine + 127 L-asparagine + 10 L-aspartate + 16 L-serine + 5 L-histidine + 73 L-isoleucine + 3 L-alanine + 8 L-threonine + 46 L-leucine + 38 L-lysine + 2 L-methionine + 5 L-phenylalanine + 7 L-proline + 28 L-tyrosine + 5 L-valine + L-cysteine + 4 L-glutamine  (mitochondrion)
   Genes: MitoDegradome

2273. Tyr GUA UAU UAC loading (Tyr_GUA_UAU_UAC_loading_mitochondrion)
   ATP + L-tyrosine + tRNA Tyr GUA UAC transcript D 20 D 21 m2G 10 Y 31 i6A 37 m5U 54 Y 55 CCA => AMP + diphosphate + Tyr-tRNA(UAC)  (mitochondrion)
   Genes: MSY1 [YPL097W]

2274. r_1090_forward
   ATP + L-valine + tRNA(Val), mitchondrial => AMP + diphosphate + Val-tRNA(Val)  (mitochondrion)
   Genes: VAS1 [YGR094W]

2275. Val UAC GUU loading (Val_UAC_GUU_loading_mitochondrion)
   ATP + L-valine + tRNA Val UAC GUU transcript D 16 D 17 D 20 Y 31 m5U 54 Y 55 CCA => AMP + diphosphate + Val-tRNA(GUU)  (mitochondrion)
   Genes: VAS1 [YGR094W]

2276. Val UAC GUU GUC loading (Val_UAC_GUU_GUC_loading_mitochondrion)
   ATP + L-valine + tRNA Val UAC GUC transcript D 16 D 17 D 20 Y 31 m5U 54 Y 55 CCA => AMP + diphosphate + Val-tRNA(GUC)  (mitochondrion)
   Genes: VAS1 [YGR094W]

2277. Val UAC GUU GUC GUA loading (Val_UAC_GUU_GUC_GUA_loading_mitochondrion)
   ATP + L-valine + tRNA Val UAC GUA transcript D 16 D 17 D 20 Y 31 m5U 54 Y 55 CCA => AMP + diphosphate + Val-tRNA(GUA)  (mitochondrion)
   Genes: VAS1 [YGR094W]

2278. Val UAC GUU GUC GUA GUG loading (Val_UAC_GUU_GUC_GUA_GUG_loading_mitochondrion)
   ATP + L-valine + tRNA Val UAC GUG transcript D 16 D 17 D 20 Y 31 m5U 54 Y 55 CCA => AMP + diphosphate + Val-tRNA(GUG)  (mitochondrion)
   Genes: VAS1 [YGR094W]

2279. Cys GCA UGU loading (Cys_GCA_UGU_loading_mitochondrion)
   ATP + L-cysteine + tRNA Cys GCA UGU transcript D 20 i6A 37 Y 38 m5U 54 Y 55 CCA => AMP + diphosphate + Cys-tRNA(UGU)  (mitochondrion)

2280. Cys GCA UGU UGC loading (Cys_GCA_UGU_UGC_loading_mitochondrion)
   ATP + L-cysteine + tRNA Cys GCA UGC transcript D 20 i6A 37 Y 38 m5U 54 Y 55 CCA => AMP + diphosphate + Cys-tRNA(UGC)  (mitochondrion)

2281. Gln UUG CAA loading (Gln_UUG_CAA_loading_mitochondrion)
   ATP + L-glutamine + tRNA Gln UUG CAA transcript D 20 Y 38 m5U 54 Y 55 CCA => AMP + diphosphate + Gln-tRNA(CAA)  (mitochondrion)